Pathway: RNA degradation - Escherichia coli K-12 BW2952
KEGG pathway ebw03018
Organism: Escherichia coli K-12 BW2952 (Prokaryotes > Bacteria > Enterobacteria > Escherichia)
Genes are placed on KEGG's reference pathway by orthology. The organism may not use every step.
Class: Genetic Information Processing > Folding, sorting and degradation

Genes:
rppH (BWG_2565): nucleotide hydrolase [K08311; EC 3.6.1.-]
rne (BWG_0932): fused ribonucleaseE: endoribonuclease/RNA-binding protein/RNA degradosome binding protein [K08300; EC 3.1.26.12]
rhlB (BWG_3463): ATP-dependent RNA helicase [K03732; EC 5.6.2.7]
eno (BWG_2514): enolase [K01689; EC 4.2.1.11]
pnp (BWG_2868): polynucleotide phosphorylase/polyadenylase [K00962; EC 2.7.7.8]
rhlE (BWG_0650): RNA helicase [K11927; EC 5.6.2.7]
rnr (BWG_3891): exoribonuclease R, RNase R [K12573; EC 3.1.13.1]
deaD (BWG_2866): ATP-dependent RNA helicase [K05592; EC 5.6.2.7]
recQ (BWG_3500): ATP-dependent DNA helicase [K03654; EC 5.6.2.4]
rho (BWG_3465): transcription termination factor [K03628]
pfkA (BWG_3585): 6-phosphofructokinase I [K00850; EC 2.7.1.11]
dnaK (BWG_0013): chaperone Hsp70, co-chaperone with DnaJ [K04043]
groL (BWG_3856): Cpn60 chaperonin GroEL, large subunit of GroESL [K04077; EC 5.6.1.7]
hfq (BWG_3884): HF-I, host factor for RNA phage Q beta replication [K03666]
ppk (BWG_2265): polyphosphate kinase, component of RNA degradosome [K00937; EC 2.7.4.1]
pcnB (BWG_0136): poly(A) polymerase I [K00970; EC 2.7.7.19]
